bin35.mdl (vicru93/Community-scale-metabolic-modelling-in-AD): Transport, Inner Membrane
Organism: an organism or community that the file does not name
28 reactions and 66 genes.
The model file names no subsystems; reactions are grouped by the subsystem or pathway that their identifiers have in BiGG, VMH, KEGG or MetaCyc, so a group may be only a fragment of its pathway.

reaction | equation | compartment | EC | gene rule | PMID
D-glucosamine transport via PEP:Pyr PTS | Phosphoenolpyruvate [cytosol] + GLUM [extracellular space] <=> Pyruvate [cytosol] + D-Glucosamine phosphate [cytosol] | several | - | bin35.fa_assembly.RAST.CDS.1940_mRNA and bin35.fa_assembly.RAST.CDS.1940 and bin35.fa_assembly.RAST.CDS.2713_mRNA and bin35.fa_assembly.RAST.CDS.2713 | -
D-fructose transport via PEP:Pyr PTS | Phosphoenolpyruvate [cytosol] + D-Fructose [extracellular space] <=> Pyruvate [cytosol] + D-fructose-1-phosphate [cytosol] | several | - | bin35.fa_assembly.RAST.CDS.1940_mRNA and bin35.fa_assembly.RAST.CDS.1940 and bin35.fa_assembly.RAST.CDS.2713_mRNA and bin35.fa_assembly.RAST.CDS.2713 | -
sucrose transport via PEP:Pyr PTS | Phosphoenolpyruvate [cytosol] + Sucrose [extracellular space] <=> Pyruvate [cytosol] + 6-Phosphosucrose [cytosol] | several | - | bin35.fa_assembly.RAST.CDS.1940_mRNA and bin35.fa_assembly.RAST.CDS.1940 and bin35.fa_assembly.RAST.CDS.2713_mRNA and bin35.fa_assembly.RAST.CDS.2713 | -
arbutin transport via PEP:Pyr PTS | Phosphoenolpyruvate [cytosol] + Ursin [extracellular space] <=> Pyruvate [cytosol] + Arbutin-6P [cytosol] | several | - | bin35.fa_assembly.RAST.CDS.1940_mRNA and bin35.fa_assembly.RAST.CDS.1940 and bin35.fa_assembly.RAST.CDS.2713_mRNA and bin35.fa_assembly.RAST.CDS.2713 | -
D-mannose transport via PEP:Pyr PTS | Phosphoenolpyruvate [cytosol] + D-Mannose [extracellular space] <=> Pyruvate [cytosol] + D-mannose-6-phosphate [cytosol] | several | - | bin35.fa_assembly.RAST.CDS.1940_mRNA and bin35.fa_assembly.RAST.CDS.1940 and bin35.fa_assembly.RAST.CDS.2713_mRNA and bin35.fa_assembly.RAST.CDS.2713 | -
trehalose transport via PEP:Pyr PTS | Phosphoenolpyruvate [cytosol] + TRHL [extracellular space] <=> Pyruvate [cytosol] + Trehalose 6-phosphate [cytosol] | several | - | bin35.fa_assembly.RAST.CDS.1940_mRNA and bin35.fa_assembly.RAST.CDS.1940 and bin35.fa_assembly.RAST.CDS.2713_mRNA and bin35.fa_assembly.RAST.CDS.2713 | -
nonpolar-amino-acid-transporting ATPase | H2O [cytosol] + ATP [cytosol] + L-Leucine [extracellular space] => ADP [cytosol] + Phosphate [cytosol] + H+ [cytosol] + L-Leucine [cytosol] | several | 3.6.3.22 | bin35.fa_assembly.RAST.CDS.840_mRNA and bin35.fa_assembly.RAST.CDS.692 and bin35.fa_assembly.RAST.CDS.691 and bin35.fa_assembly.RAST.CDS.2345_mRNA and bin35.fa_assembly.RAST.CDS.839_mRNA and bin35.fa_assembly.RAST.CDS.695 and bin35.fa_assembly.RAST.CDS.2344 and bin35.fa_assembly.RAST.CDS.1219 and bin35.fa_assembly.RAST.CDS.839 and bin35.fa_assembly.RAST.CDS.691_mRNA and bin35.fa_assembly.RAST.CDS.837_mRNA and bin35.fa_assembly.RAST.CDS.693_mRNA and bin35.fa_assembly.RAST.CDS.2345 and bin35.fa_assembly.RAST.CDS.841 and bin35.fa_assembly.RAST.CDS.692_mRNA and bin35.fa_assembly.RAST.CDS.2344_mRNA and bin35.fa_assembly.RAST.CDS.1218 and bin35.fa_assembly.RAST.CDS.2346 and bin35.fa_assembly.RAST.CDS.695_mRNA and bin35.fa_assembly.RAST.CDS.1218_mRNA and bin35.fa_assembly.RAST.CDS.838 and bin35.fa_assembly.RAST.CDS.693 and bin35.fa_assembly.RAST.CDS.694 and bin35.fa_assembly.RAST.CDS.2346_mRNA and bin35.fa_assembly.RAST.CDS.838_mRNA and bin35.fa_assembly.RAST.CDS.694_mRNA and bin35.fa_assembly.RAST.CDS.837 and bin35.fa_assembly.RAST.CDS.841_mRNA and bin35.fa_assembly.RAST.CDS.840 and bin35.fa_assembly.RAST.CDS.1219_mRNA | -
nonpolar-amino-acid-transporting ATPase | H2O [cytosol] + ATP [cytosol] + L-Methionine [extracellular space] => ADP [cytosol] + Phosphate [cytosol] + L-Methionine [cytosol] + H+ [cytosol] | several | 3.6.3.22 | bin35.fa_assembly.RAST.CDS.1566 and bin35.fa_assembly.RAST.CDS.1567 and bin35.fa_assembly.RAST.CDS.1566_mRNA and bin35.fa_assembly.RAST.CDS.1567_mRNA and bin35.fa_assembly.RAST.CDS.1568 | -
ethanesulfonate transport via ABC system | H2O [cytosol] + ATP [cytosol] + ethanesulfonate [extracellular space] => ADP [cytosol] + Phosphate [cytosol] + H+ [cytosol] + ethanesulfonate [cytosol] | several | - | bin35.fa_assembly.RAST.CDS.2151 and bin35.fa_assembly.RAST.CDS.2151_mRNA and bin35.fa_assembly.RAST.CDS.2152_mRNA and bin35.fa_assembly.RAST.CDS.2152 | -
ATP phosphohydrolase (taurine-importing) | H2O [cytosol] + ATP [cytosol] + Taurine [extracellular space] => ADP [cytosol] + Phosphate [cytosol] + H+ [cytosol] + Taurine [cytosol] | several | 3.6.3.36 | bin35.fa_assembly.RAST.CDS.2151 and bin35.fa_assembly.RAST.CDS.2151_mRNA and bin35.fa_assembly.RAST.CDS.2152_mRNA and bin35.fa_assembly.RAST.CDS.2152 | -
spermidine transport via ABC system | H2O [cytosol] + ATP [cytosol] + Spermidine [extracellular space] => ADP [cytosol] + Phosphate [cytosol] + H+ [cytosol] + Spermidine [cytosol] | several | 3.6.3.31 | bin35.fa_assembly.RAST.CDS.2663 and bin35.fa_assembly.RAST.CDS.1748_mRNA and bin35.fa_assembly.RAST.CDS.1746_mRNA and bin35.fa_assembly.RAST.CDS.660 and bin35.fa_assembly.RAST.CDS.659 and bin35.fa_assembly.RAST.CDS.2663_mRNA and bin35.fa_assembly.RAST.CDS.660_mRNA and bin35.fa_assembly.RAST.CDS.659_mRNA and bin35.fa_assembly.RAST.CDS.1747 and bin35.fa_assembly.RAST.CDS.1748 and bin35.fa_assembly.RAST.CDS.1745_mRNA and bin35.fa_assembly.RAST.CDS.1747_mRNA and bin35.fa_assembly.RAST.CDS.1746 and bin35.fa_assembly.RAST.CDS.1745 | -
Isethionate transport via ABC system | H2O [cytosol] + ATP [cytosol] + Isethionate [extracellular space] => ADP [cytosol] + Phosphate [cytosol] + H+ [cytosol] + Isethionate [cytosol] | several | - | bin35.fa_assembly.RAST.CDS.2151 and bin35.fa_assembly.RAST.CDS.2151_mRNA and bin35.fa_assembly.RAST.CDS.2152_mRNA and bin35.fa_assembly.RAST.CDS.2152 | -
butanesulfonate transport via ABC system | H2O [cytosol] + ATP [cytosol] + butanesulfonate [extracellular space] => ADP [cytosol] + Phosphate [cytosol] + H+ [cytosol] + butanesulfonate [cytosol] | several | - | bin35.fa_assembly.RAST.CDS.2151 and bin35.fa_assembly.RAST.CDS.2151_mRNA and bin35.fa_assembly.RAST.CDS.2152_mRNA and bin35.fa_assembly.RAST.CDS.2152 | -
formate transport in via proton symport | Formate [extracellular space] + H+ [extracellular space] <=> Formate [cytosol] + H+ [cytosol] | several | - | bin35.fa_assembly.RAST.CDS.1502 and bin35.fa_assembly.RAST.CDS.1502_mRNA | -
D-glucose transport via PEP:Pyr PTS | D-Glucose [extracellular space] + Phosphoenolpyruvate [cytosol] => Pyruvate [cytosol] + D-glucose-6-phosphate [cytosol] | several | - | bin35.fa_assembly.RAST.CDS.1940_mRNA and bin35.fa_assembly.RAST.CDS.1940 and bin35.fa_assembly.RAST.CDS.2713_mRNA and bin35.fa_assembly.RAST.CDS.2713 | -
sulfoacetate transport via ABC system | H2O [cytosol] + ATP [cytosol] + Sulfoacetate [extracellular space] => ADP [cytosol] + Phosphate [cytosol] + H+ [cytosol] + Sulfoacetate [cytosol] | several | - | bin35.fa_assembly.RAST.CDS.2151 and bin35.fa_assembly.RAST.CDS.2151_mRNA and bin35.fa_assembly.RAST.CDS.2152_mRNA and bin35.fa_assembly.RAST.CDS.2152 | -
nonpolar-amino-acid-transporting ATPase | H2O [cytosol] + ATP [cytosol] + L-Isoleucine [extracellular space] => ADP [cytosol] + Phosphate [cytosol] + H+ [cytosol] + L-Isoleucine [cytosol] | several | 3.6.3.22 | bin35.fa_assembly.RAST.CDS.840_mRNA and bin35.fa_assembly.RAST.CDS.692 and bin35.fa_assembly.RAST.CDS.691 and bin35.fa_assembly.RAST.CDS.2345_mRNA and bin35.fa_assembly.RAST.CDS.839_mRNA and bin35.fa_assembly.RAST.CDS.695 and bin35.fa_assembly.RAST.CDS.2344 and bin35.fa_assembly.RAST.CDS.1219 and bin35.fa_assembly.RAST.CDS.839 and bin35.fa_assembly.RAST.CDS.691_mRNA and bin35.fa_assembly.RAST.CDS.837_mRNA and bin35.fa_assembly.RAST.CDS.693_mRNA and bin35.fa_assembly.RAST.CDS.2345 and bin35.fa_assembly.RAST.CDS.841 and bin35.fa_assembly.RAST.CDS.692_mRNA and bin35.fa_assembly.RAST.CDS.2344_mRNA and bin35.fa_assembly.RAST.CDS.1218 and bin35.fa_assembly.RAST.CDS.2346 and bin35.fa_assembly.RAST.CDS.695_mRNA and bin35.fa_assembly.RAST.CDS.1218_mRNA and bin35.fa_assembly.RAST.CDS.838 and bin35.fa_assembly.RAST.CDS.693 and bin35.fa_assembly.RAST.CDS.694 and bin35.fa_assembly.RAST.CDS.2346_mRNA and bin35.fa_assembly.RAST.CDS.838_mRNA and bin35.fa_assembly.RAST.CDS.694_mRNA and bin35.fa_assembly.RAST.CDS.837 and bin35.fa_assembly.RAST.CDS.841_mRNA and bin35.fa_assembly.RAST.CDS.840 and bin35.fa_assembly.RAST.CDS.1219_mRNA | -
methanesulfonate transport via ABC system | H2O [cytosol] + ATP [cytosol] + methanesulfonate [extracellular space] => ADP [cytosol] + Phosphate [cytosol] + H+ [cytosol] + methanesulfonate [cytosol] | several | - | bin35.fa_assembly.RAST.CDS.2151 and bin35.fa_assembly.RAST.CDS.2151_mRNA and bin35.fa_assembly.RAST.CDS.2152_mRNA and bin35.fa_assembly.RAST.CDS.2152 | -
nonpolar-amino-acid-transporting ATPase | H2O [cytosol] + ATP [cytosol] + L-Valine [extracellular space] => ADP [cytosol] + Phosphate [cytosol] + H+ [cytosol] + L-Valine [cytosol] | several | 3.6.3.22 | bin35.fa_assembly.RAST.CDS.840_mRNA and bin35.fa_assembly.RAST.CDS.692 and bin35.fa_assembly.RAST.CDS.691 and bin35.fa_assembly.RAST.CDS.2345_mRNA and bin35.fa_assembly.RAST.CDS.839_mRNA and bin35.fa_assembly.RAST.CDS.695 and bin35.fa_assembly.RAST.CDS.2344 and bin35.fa_assembly.RAST.CDS.1219 and bin35.fa_assembly.RAST.CDS.839 and bin35.fa_assembly.RAST.CDS.691_mRNA and bin35.fa_assembly.RAST.CDS.837_mRNA and bin35.fa_assembly.RAST.CDS.693_mRNA and bin35.fa_assembly.RAST.CDS.2345 and bin35.fa_assembly.RAST.CDS.841 and bin35.fa_assembly.RAST.CDS.692_mRNA and bin35.fa_assembly.RAST.CDS.2344_mRNA and bin35.fa_assembly.RAST.CDS.1218 and bin35.fa_assembly.RAST.CDS.2346 and bin35.fa_assembly.RAST.CDS.695_mRNA and bin35.fa_assembly.RAST.CDS.1218_mRNA and bin35.fa_assembly.RAST.CDS.838 and bin35.fa_assembly.RAST.CDS.693 and bin35.fa_assembly.RAST.CDS.694 and bin35.fa_assembly.RAST.CDS.2346_mRNA and bin35.fa_assembly.RAST.CDS.838_mRNA and bin35.fa_assembly.RAST.CDS.694_mRNA and bin35.fa_assembly.RAST.CDS.837 and bin35.fa_assembly.RAST.CDS.841_mRNA and bin35.fa_assembly.RAST.CDS.840 and bin35.fa_assembly.RAST.CDS.1219_mRNA | -
L-lysine transport out via proton antiport reversible | L-Lysine [cytosol] + H+ [extracellular space] => L-Lysine [extracellular space] + H+ [cytosol] | several | - | bin35.fa_assembly.RAST.CDS.1679 and bin35.fa_assembly.RAST.CDS.1679_mRNA | -
D-alanyl-D-alanine (DalaDala) transport via ABC system (periplasm) | H2O [cytosol] + ATP [cytosol] + Ala-Ala [extracellular space] => ADP [cytosol] + Phosphate [cytosol] + H+ [cytosol] + Ala-Ala [cytosol] | several | 3.6.3.23 | bin35.fa_assembly.RAST.CDS.2463 and bin35.fa_assembly.RAST.CDS.2463_mRNA | -
glycine transport in via sodium symport (periplasm) | Glycine [extracellular space] + Na+ [extracellular space] <=> Glycine [cytosol] + Na+ [cytosol] | several | - | bin35.fa_assembly.RAST.CDS.2427 and bin35.fa_assembly.RAST.CDS.2427_mRNA | -
Na+/Propionate symporter (periplasm) | Propionate [extracellular space] + Na+ [extracellular space] <=> Propionate [cytosol] + Na+ [cytosol] | several | - | bin35.fa_assembly.RAST.CDS.1069 | -
acetate reversible transport via proton symport | Acetate [extracellular space] + H+ [extracellular space] <=> Acetate [cytosol] + H+ [cytosol] | several | 2.A.1.13.- | - | -
CO2 transporter via diffusion | CO2 [extracellular space] <=> CO2 [cytosol] | several | - | - | -
(R)-Propane-1,2-diol transport via diffusion (extracellular to periplasm) | (R)-1,2-Propanediol [cytosol] <=> (R)-1,2-Propanediol [extracellular space] | several | - | - | -
h2s transport (periplasm) | H2S [cytosol] <=> H2S [extracellular space] | several | - | - | -
L-tryptophan transport in via proton symport | L-Tryptophan [extracellular space] + H+ [extracellular space] => L-Tryptophan [cytosol] + H+ [cytosol] | several | 2.A.3.1.- | - | -